MetaCyc:adenosine nucleotides degradation I in an organism or community that the file does not name
Subsystem of Model Exported from COBRA Toolbox (emilpaulitz/PCM), a genome-scale metabolic model of an organism or community that the file does not name. It holds 5 reactions and 10 genes.

reaction | equation | compartment | EC | gene rule | PMID
inosine 5'-monophosphate phosphohydrolase | H2O, water + Inosine 5-Monophosphate → Orthophosphate + Inosine | chloroplast | 3.1.3.5, 3.1.3.99 | lcl_NC_033798.1_prot_XP_020267144.1_287 or lcl_NC_033798.1_prot_XP_020267145.1_288 | -
inosine ribohydrolase | H2O, water + Inosine → D-Ribose + Hypoxanthine | chloroplast | 3.2.2.1, 3.2.2.2 | Potri.007G144600 or Potri.013G028500 or Potri.010G027000 or Potri.008G197400 or Potri.008G197500 | -
IMP:NAD+ oxidoreductase | H2O, water + NAD+ + H+, proton + Inosine 5-Monophosphate ⇌ NADH + Xanthosine 5'-phosphate | chloroplast | 1.1.1.205 | - | -
xanthosine 5'-phosphate phosphohydrolase | H2O, water + Xanthosine 5'-phosphate → Orthophosphate + 2 H+, proton + Xanthosine | chloroplast | 3.1.3.5 | lcl_NC_033798.1_prot_XP_020267144.1_287 or lcl_NC_033798.1_prot_XP_020267145.1_288 | -
AMP aminohydrolase | H2O, water + Adenosine 5-monophosphate + H+, proton → Ammonia + Inosine 5-Monophosphate | chloroplast | 3.5.4.17, 3.5.4.6 | Potri.006G102000 or Potri.016G119300 or Potri.010G034800 | -

Genes: lcl_NC_033798.1_prot_XP_020267144.1_287, lcl_NC_033798.1_prot_XP_020267145.1_288, Potri.006G102000, Potri.016G119300, Potri.010G034800, Potri.007G144600, Potri.013G028500, Potri.010G027000, Potri.008G197400, Potri.008G197500